Terpenoid backbone biosynthesis in Escherichia coli KTE8
Subsystem of AGORA2 Escherichia coli KTE8, a genome-scale metabolic model of Escherichia coli KTE8, version 2.01. It holds 20 reactions and 17 genes.

1. 1-deoxy-D-xylulose 5-phosphate synthase, EC 4.1.3.37
   Glyceraldehyde 3-phosphate + H+ + Pyruvate → CO2 + 1-deoxy-D-xylulose 5-phosphate  (cytosol)
   Genes: 1169328.3.531.peg

2. 1-deoxy-D-xylulose reductoisomerase, reversible, EC 1.1.1.267
   1-deoxy-D-xylulose 5-phosphate + H+ + NADPH ⇌ 2-C-methyl-D-erythritol 4-phosphate + NADP+  (cytosol)
   Genes: WCI_RS22365 or WP_000811912.1

3. 2-C-methyl-D-erythritol 4-phosphate cytidylyltransferase, EC 2.7.7.60
   2-C-methyl-D-erythritol 4-phosphate + CTP + H+ → 4-(cytidine 5-diphospho)-2-C-methyl-D-erythritol + Diphosphate  (cytosol)
   Genes: WP_000246149.1 or WCI_RS09565

4. 4-(cytidine 5-diphospho)-2-C-methyl-D-erythritol kinase, EC 2.7.1.148
   4-(cytidine 5-diphospho)-2-C-methyl-D-erythritol + ATP → 2-phospho-4-(cytidine 5-diphospho)-2-C-methyl-D-erythritol + ADP + H+  (cytosol)
   Genes: WCI_RS16645

5. 2-C-methyl-D-erythritol 2,4-cyclodiphosphate synthase, EC 4.6.1.12
   2-phospho-4-(cytidine 5-diphospho)-2-C-methyl-D-erythritol → 2-C-methyl-D-erythritol 2,4-cyclodiphosphate + CMP  (cytosol)
   Genes: WP_001219252.1 or WCI_RS09570

6. 2C-methyl-D-erythritol 2,4 cyclodiphosphate dehydratase, EC 1.17.7.1
   2-C-methyl-D-erythritol 2,4-cyclodiphosphate + NADH → 1-hydroxy-2-methyl-2-(E)-butenyl 4-diphosphate + H2O + NAD+  (cytosol)
   Genes: WCI_RS10555

7. 1-hydroxy-2-methyl-2-(E)-butenyl 4-diphosphate reductase (dmpp), EC 1.17.1.2
   1-hydroxy-2-methyl-2-(E)-butenyl 4-diphosphate + H+ + NADH → Dimethylallyl diphosphate + H2O + NAD+  (cytosol)
   Genes: WP_001166403.1 or WCI_RS23085

8. Dimethylallyl-diphosphate:aspulvinone-E dimethylallyltransferase
   Aspulvinone E + 2 Dimethylallyl diphosphate ⇌ Aspulvinone H + 2 Diphosphate  (cytosol)
   Genes: WCI_RS02315

9. 4-hydroxy-3-methylbut-2-enyl diphosphate reductase (NADP), reversible, EC 1.17.1.2
   1-hydroxy-2-methyl-2-(E)-butenyl 4-diphosphate + H+ + NADPH ⇌ Dimethylallyl diphosphate + H2O + NADP+  (cytosol)
   Genes: WCI_RS23085 or WP_001166403.1

10. dimethylallyl-diphosphate:leachianone-G 2-dimethylallyltransferase
   Dimethylallyl diphosphate + Leachianone G ⇌ Diphosphate + Sophoraflavanone G  (cytosol)
   Genes: WCI_RS01590

11. dimethylallyl-diphosphate:naringenin 8-dimethylallyltransferase
   Dimethylallyl diphosphate + Naringenin ⇌ Flavaprenin + Diphosphate  (cytosol)
   Genes: WCI_RS02925 or WP_001305044.1

12. 1-hydroxy-2-methyl-2-(E)-butenyl 4-diphosphate reductase (ipdp), EC 1.17.1.2
   1-hydroxy-2-methyl-2-(E)-butenyl 4-diphosphate + H+ + NADH → H2O + Isopentenyl diphosphate + NAD+  (cytosol)
   Genes: WP_001166403.1 or WCI_RS23085

13. geranylgeranyltranstransferase, EC 2.5.1.81
   2-trans,6-trans,10-trans-geranylgeranyl diphosphate(3-) + Isopentenyl diphosphate → all-trans-Pentaprenyl diphosphate + Diphosphate  (cytosol)
   Genes: WCI_RS06735

14. trans-pentaprenyltranstransferase, EC 2.5.1.90
   Isopentenyl diphosphate + all-trans-Pentaprenyl diphosphate → all-trans-Hexaprenyl diphosphate + Diphosphate  (cytosol)
   Genes: WCI_RS06735

15. trans-hexaprenyltranstransferase, EC 2.5.1.30
   all-trans-Hexaprenyl diphosphate + Isopentenyl diphosphate → all-trans-Heptaprenyl diphosphate + Diphosphate  (cytosol)
   Genes: WCI_RS06735

16. all-trans-Heptaprenyltransferase, EC 2.5.1.90
   all-trans-Heptaprenyl diphosphate + Isopentenyl diphosphate → all-trans-Octaprenyl diphosphate + Diphosphate  (cytosol)
   Genes: WCI_RS06735

17. prenyl transferase, EC 2.5.1.30
   Farnesyl diphosphate + 4 Isopentenyl diphosphate → all-trans-Heptaprenyl diphosphate + 4 Diphosphate  (cytosol)

18. isopentenyl-diphosphateNAD(P)+ oxidoreductase, EC 1.17.1.2
   1-hydroxy-2-methyl-2-(E)-butenyl 4-diphosphate + H+ + NADPH → H2O + Isopentenyl diphosphate + NADP+  (cytosol)
   Genes: WP_001166403.1 or WCI_RS23085

19. S-prenyl-L-cysteine:oxygen oxidoreductase
   H2O + O2 + Prenyl-L-cysteine → L-cysteine + Hydrogen peroxide + Prenal  (cytosol)
   Genes: WP_001298072.1

20. solanesyl-diphosphate:4-hydroxybenzoate nonaprenyltransferase
   4-hydroxybenzoate + all-trans-Nonaprenyl diphosphate; solanesyl diphosphate ⇌ Nonaprenyl-4-hydroxybenzoate + Diphosphate  (cytosol)
   Genes: WCI_RS02315

Genes: WCI_RS16645, WCI_RS02315, WP_001166403.1, WCI_RS23085, WCI_RS22365, WP_000811912.1, 1169328.3.531.peg, WCI_RS06735, WCI_RS01590, WCI_RS10555, WP_001219252.1, WCI_RS09570, WP_000246149.1, WCI_RS09565, WCI_RS02925, WP_001305044.1, WP_001298072.1